# Chloroalkane and chloroalkene degradation - Pseudomonas simiae PICF7
KEGG pathway pff00625
Organism: Pseudomonas simiae PICF7 (Prokaryotes > Bacteria > other Gammaproteobacteria > Pseudomonas)
Genes are placed on KEGG's reference pathway by orthology. The organism may not use every step.
Only part of this genome's gene assignments is listed here.
Class: Metabolism > Xenobiotics biodegradation and metabolism

Reactions
  2-Chloroethanol => Chloroacetaldehyde. 2-Chloroethanol + 2 Ferricytochrome c <=> Chloroacetaldehyde + 2 Ferrocytochrome c + 2 H+ (R05285, EC 1.1.2.8). Catalysed by alcohol dehydrogenase (cytochrome c): PFLUOLIPICF718895, PFLUOLIPICF718920.
  Chloroacetaldehyde => Chloroacetic acid. Chloroacetaldehyde + NAD+ + H2O <=> Chloroacetic acid + NADH + H+ (R05286, EC 1.2.1.3). Catalysed by aldehyde dehydrogenase (NAD+): PFLUOLIPICF718140, PFLUOLIPICF721905, PFLUOLIPICF726225.
  trans-3-Chloroallyl aldehyde => trans-3-Chloroacrylic acid. trans-3-Chloroallyl aldehyde + H2O <=> trans-3-Chloroacrylic acid + 2 H+ (R05237, EC 1.2.1.3). Catalysed by aldehyde dehydrogenase (NAD+): PFLUOLIPICF718140, PFLUOLIPICF721905, PFLUOLIPICF726225.
  cis-3-Chloroallyl aldehyde => cis-3-Chloroacrylic acid. cis-3-Chloroallyl aldehyde + H2O <=> cis-3-Chloroacrylic acid + 2 H+ (R05238, EC 1.2.1.3). Catalysed by aldehyde dehydrogenase (NAD+): PFLUOLIPICF718140, PFLUOLIPICF721905, PFLUOLIPICF726225.
